Pathway: Fatty acid metabolism - Xylanimonas allomyrinae
KEGG pathway xyl01212
Organism: Xylanimonas allomyrinae (Prokaryotes > Bacteria > Actinomycetota > Xylanimonas)
Projected from a reference pathway through KEGG orthologs, so not all of it need apply to this organism.
Only part of this genome's gene assignments is listed here.
Class: Pathway map

## beta-Oxidation (module M00087, partly present)
(1) Palmitoyl-CoA => trans-Hexadec-2-enoyl-CoA. Palmitoyl-CoA + FAD <=> trans-Hexadec-2-enoyl-CoA + FADH2 (R01279, EC 1.3.3.6, 1.3.8.7). Catalysed by acyl-CoA oxidase: ET495_11560; acyl-CoA dehydrogenase: ET495_01265, ET495_01390.
(2) trans-Hexadec-2-enoyl-CoA <=> (S)-3-Hydroxyhexadecanoyl-CoA. Reaction R04738.
(3) (S)-3-Hydroxyhexadecanoyl-CoA <=> 3-Oxopalmitoyl-CoA. Reaction R04737.
(4) 3-Oxopalmitoyl-CoA <=> Tetradecanoyl-CoA + Acetyl-CoA. Tetradecanoyl-CoA + Acetyl-CoA <=> CoA + 3-Oxopalmitoyl-CoA (R03991, EC 2.3.1.16). Catalysed by acetyl-CoA acyltransferase: ET495_01255, ET495_05740.
(5) Tetradecanoyl-CoA => trans-Tetradec-2-enoyl-CoA. Tetradecanoyl-CoA + FAD <=> trans-Tetradec-2-enoyl-CoA + FADH2 (R03990, EC 1.3.3.6, 1.3.8.7). Catalysed by acyl-CoA oxidase: ET495_11560; acyl-CoA dehydrogenase: ET495_01265, ET495_01390.
(6) trans-Tetradec-2-enoyl-CoA <=> (S)-3-Hydroxytetradecanoyl-CoA. Reaction R04740.
(7) (S)-3-Hydroxytetradecanoyl-CoA <=> 3-Oxotetradecanoyl-CoA. Reaction R04739.
(8) 3-Oxotetradecanoyl-CoA <=> Lauroyl-CoA + Acetyl-CoA. Lauroyl-CoA + Acetyl-CoA <=> CoA + 3-Oxotetradecanoyl-CoA (R03858, EC 2.3.1.16). Catalysed by acetyl-CoA acyltransferase: ET495_01255, ET495_05740.
(9) Lauroyl-CoA => 2-trans-Dodecenoyl-CoA. Lauroyl-CoA + FAD <=> 2-trans-Dodecenoyl-CoA + FADH2 (R03857, EC 1.3.3.6, 1.3.8.7). Catalysed by acyl-CoA oxidase: ET495_11560; acyl-CoA dehydrogenase: ET495_01265, ET495_01390.
(10) 2-trans-Dodecenoyl-CoA <=> (S)-3-Hydroxydodecanoyl-CoA. Reaction R04170.
(11) (S)-3-Hydroxydodecanoyl-CoA <=> 3-Oxododecanoyl-CoA. Reaction R04741.
(12) 3-Oxododecanoyl-CoA <=> Decanoyl-CoA + Acetyl-CoA. Decanoyl-CoA + Acetyl-CoA <=> CoA + 3-Oxododecanoyl-CoA (R04742, EC 2.3.1.16). Catalysed by acetyl-CoA acyltransferase: ET495_01255, ET495_05740.
(13) Decanoyl-CoA => trans-Dec-2-enoyl-CoA. Decanoyl-CoA + FAD <=> trans-Dec-2-enoyl-CoA + FADH2 (R04754, EC 1.3.3.6, 1.3.8.7). Catalysed by acyl-CoA oxidase: ET495_11560; acyl-CoA dehydrogenase: ET495_01265, ET495_01390.
(14) trans-Dec-2-enoyl-CoA <=> (S)-Hydroxydecanoyl-CoA. Reaction R04744.
(15) (S)-Hydroxydecanoyl-CoA <=> 3-Oxodecanoyl-CoA. Reaction R04743.
(16) 3-Oxodecanoyl-CoA <=> Octanoyl-CoA + Acetyl-CoA. Octanoyl-CoA + Acetyl-CoA <=> CoA + 3-Oxodecanoyl-CoA (R03778, EC 2.3.1.16). Catalysed by acetyl-CoA acyltransferase: ET495_01255, ET495_05740.
(17) Octanoyl-CoA => trans-Oct-2-enoyl-CoA. Octanoyl-CoA + FAD <=> trans-Oct-2-enoyl-CoA + FADH2 (R03777, EC 1.3.3.6, 1.3.8.7). Catalysed by acyl-CoA oxidase: ET495_11560; acyl-CoA dehydrogenase: ET495_01265, ET495_01390.
(18) trans-Oct-2-enoyl-CoA <=> (S)-3-Hydroxyoctanoyl-CoA. Reaction R04746.
(19) (S)-3-Hydroxyoctanoyl-CoA <=> 3-Oxooctanoyl-CoA. Reaction R04745.
(20) 3-Oxooctanoyl-CoA <=> Hexanoyl-CoA + Acetyl-CoA. Hexanoyl-CoA + Acetyl-CoA <=> CoA + 3-Oxooctanoyl-CoA (R04747, EC 2.3.1.16). Catalysed by acetyl-CoA acyltransferase: ET495_01255, ET495_05740.
(21) Hexanoyl-CoA => trans-Hex-2-enoyl-CoA. Hexanoyl-CoA + FAD <=> trans-Hex-2-enoyl-CoA + FADH2 (R04751, EC 1.3.3.6, 1.3.8.7). Catalysed by acyl-CoA oxidase: ET495_11560; acyl-CoA dehydrogenase: ET495_01265, ET495_01390.
(22) trans-Hex-2-enoyl-CoA <=> (S)-Hydroxyhexanoyl-CoA. Reaction R04749.
(23) (S)-Hydroxyhexanoyl-CoA <=> 3-Oxohexanoyl-CoA. Reaction R04748.
(24) 3-Oxohexanoyl-CoA <=> Butanoyl-CoA + Acetyl-CoA. Acetyl-CoA + Butanoyl-CoA <=> CoA + 3-Oxohexanoyl-CoA (R01177, EC 2.3.1.16, 2.3.1.9). Catalysed by acetyl-CoA C-acetyltransferase: ET495_04245, ET495_11570; acetyl-CoA acyltransferase: ET495_01255, ET495_05740.
(25) Butanoyl-CoA <=> Crotonoyl-CoA. Butanoyl-CoA + FAD <=> FADH2 + Crotonoyl-CoA (R01175, EC 1.3.3.6, 1.3.8.7). Catalysed by acyl-CoA oxidase: ET495_11560; acyl-CoA dehydrogenase: ET495_01265, ET495_01390.
(26) Crotonoyl-CoA <=> (S)-3-Hydroxybutanoyl-CoA. Reaction R03026.
(27) (S)-3-Hydroxybutanoyl-CoA <=> Acetoacetyl-CoA. Reaction R01975.
(28) Acetoacetyl-CoA <=> Acetyl-CoA. 2 Acetyl-CoA <=> CoA + Acetoacetyl-CoA (R00238, EC 2.3.1.16, 2.3.1.9). Catalysed by acetyl-CoA C-acetyltransferase: ET495_04245, ET495_11570; acetyl-CoA acyltransferase: ET495_01255, ET495_05740.

## Fatty acid biosynthesis, initiation (module M00082, partly present)
(1) Acetyl-CoA => Malonyl-CoA. ATP + Acetyl-CoA + HCO3- <=> ADP + Orthophosphate + Malonyl-CoA (R00742, EC 6.4.1.2). Catalysed by acetyl-CoA/propionyl-CoA/long-chain acyl-CoA carboxylase, biotin carboxylase, biotin carboxyl carrier protein: ET495_00735.
(2) Malonyl-CoA => Malonyl-[acyl-carrier protein]. Malonyl-CoA + Acyl-carrier protein <=> CoA + Malonyl-[acyl-carrier protein] (R01626, EC 2.3.1.39). Catalysed by [acyl-carrier-protein] S-malonyltransferase: ET495_06705.
(3) From the substrate of step 1: Acetyl-CoA => Acetyl-[acyl-carrier protein]. Reaction R01624.
(4) Acetyl-[acyl-carrier protein] + Malonyl-[acyl-carrier protein] => Acetoacetyl-[acp]. Acetyl-[acyl-carrier protein] + Malonyl-[acyl-carrier protein] <=> Acetoacetyl-[acp] + CO2 + Acyl-carrier protein (R04355, EC 2.3.1.179). Catalysed by 3-oxoacyl-[acyl-carrier-protein] synthase II: ET495_06720.
* Alternative to steps 3-4: Acetyl-CoA + Malonyl-[acyl-carrier protein] => Acetoacetyl-[acp]. Acetyl-CoA + Malonyl-[acyl-carrier protein] <=> Acetoacetyl-[acp] + CoA + CO2 (R10707, EC 2.3.1.180). Catalysed by 3-oxoacyl-[acyl-carrier-protein] synthase III: ET495_06710.

## Further reactions
* Acetoacetyl-[acp] => (3R)-3-Hydroxybutanoyl-[acyl-carrier protein]. (3R)-3-Hydroxybutanoyl-[acyl-carrier protein] + NADP+ <=> Acetoacetyl-[acp] + NADPH + H+ (R04533, EC 1.1.1.100). Catalysed by 3-oxoacyl-[acyl-carrier protein] reductase: ET495_04205, ET495_06510, ET495_11575.
* Butyryl-[acp] + Malonyl-[acyl-carrier protein] => 3-Oxohexanoyl-[acp]. Butyryl-[acp] + Malonyl-[acyl-carrier protein] <=> 3-Oxohexanoyl-[acp] + CO2 + Acyl-carrier protein (R04952, EC 2.3.1.179). Catalysed by 3-oxoacyl-[acyl-carrier-protein] synthase II: ET495_06720.
* 3-Oxohexanoyl-[acp] => (3R)-3-Hydroxyhexanoyl-[acyl-carrier protein]. (3R)-3-Hydroxyhexanoyl-[acyl-carrier protein] + NADP+ <=> 3-Oxohexanoyl-[acp] + NADPH + H+ (R04953, EC 1.1.1.100). Catalysed by 3-oxoacyl-[acyl-carrier protein] reductase: ET495_04205, ET495_06510, ET495_11575.
* Hexanoyl-[acp] + Malonyl-[acyl-carrier protein] => 3-Oxooctanoyl-[acp]. Hexanoyl-[acp] + Malonyl-[acyl-carrier protein] <=> 3-Oxooctanoyl-[acp] + CO2 + Acyl-carrier protein (R04957, EC 2.3.1.179). Catalysed by 3-oxoacyl-[acyl-carrier-protein] synthase II: ET495_06720.
* 3-Oxooctanoyl-[acp] => (3R)-3-Hydroxyoctanoyl-[acyl-carrier protein]. (3R)-3-Hydroxyoctanoyl-[acyl-carrier protein] + NADP+ <=> 3-Oxooctanoyl-[acp] + NADPH + H+ (R04536, EC 1.1.1.100). Catalysed by 3-oxoacyl-[acyl-carrier protein] reductase: ET495_04205, ET495_06510, ET495_11575.
* Octanoyl-[acp] + Malonyl-[acyl-carrier protein] => 3-Oxodecanoyl-[acp]. Octanoyl-[acp] + Malonyl-[acyl-carrier protein] <=> 3-Oxodecanoyl-[acp] + CO2 + Acyl-carrier protein (R04960, EC 2.3.1.179). Catalysed by 3-oxoacyl-[acyl-carrier-protein] synthase II: ET495_06720.
* 3-Oxodecanoyl-[acp] => (3R)-3-Hydroxydecanoyl-[acyl-carrier protein]. (3R)-3-Hydroxydecanoyl-[acyl-carrier protein] + NADP+ <=> 3-Oxodecanoyl-[acp] + NADPH (R04534, EC 1.1.1.100). Catalysed by 3-oxoacyl-[acyl-carrier protein] reductase: ET495_04205, ET495_06510, ET495_11575.
* Decanoyl-[acp] + Malonyl-[acyl-carrier protein] => 3-Oxododecanoyl-[acp]. Decanoyl-[acp] + Malonyl-[acyl-carrier protein] <=> 3-Oxododecanoyl-[acp] + CO2 + Acyl-carrier protein (R04963, EC 2.3.1.179). Catalysed by 3-oxoacyl-[acyl-carrier-protein] synthase II: ET495_06720.
* 3-Oxododecanoyl-[acp] => (3R)-3-Hydroxydodecanoyl-[acyl-carrier protein]. (3R)-3-Hydroxydodecanoyl-[acyl-carrier protein] + NADP+ <=> 3-Oxododecanoyl-[acp] + NADPH + H+ (R04964, EC 1.1.1.100). Catalysed by 3-oxoacyl-[acyl-carrier protein] reductase: ET495_04205, ET495_06510, ET495_11575.
* Dodecanoyl-[acyl-carrier protein] + Malonyl-[acyl-carrier protein] => 3-Oxotetradecanoyl-[acp]. Dodecanoyl-[acyl-carrier protein] + Malonyl-[acyl-carrier protein] <=> 3-Oxotetradecanoyl-[acp] + CO2 + Acyl-carrier protein (R04726, EC 2.3.1.179). Catalysed by 3-oxoacyl-[acyl-carrier-protein] synthase II: ET495_06720.
* 3-Oxotetradecanoyl-[acp] => (3R)-3-Hydroxytetradecanoyl-[acyl-carrier protein]. (3R)-3-Hydroxytetradecanoyl-[acyl-carrier protein] + NADP+ <=> 3-Oxotetradecanoyl-[acp] + NADPH + H+ (R04566, EC 1.1.1.100). Catalysed by 3-oxoacyl-[acyl-carrier protein] reductase: ET495_04205, ET495_06510, ET495_11575.
* Tetradecanoyl-[acp] + Malonyl-[acyl-carrier protein] => 3-Oxohexadecanoyl-[acp]. Tetradecanoyl-[acp] + Malonyl-[acyl-carrier protein] <=> 3-Oxohexadecanoyl-[acp] + CO2 + Acyl-carrier protein (R04968, EC 2.3.1.179). Catalysed by 3-oxoacyl-[acyl-carrier-protein] synthase II: ET495_06720.
* 3-Oxohexadecanoyl-[acp] => (3R)-3-Hydroxypalmitoyl-[acyl-carrier protein]. (3R)-3-Hydroxypalmitoyl-[acyl-carrier protein] + NADP+ <=> 3-Oxohexadecanoyl-[acp] + NADPH + H+ (R04543, EC 1.1.1.100). Catalysed by 3-oxoacyl-[acyl-carrier protein] reductase: ET495_04205, ET495_06510, ET495_11575.
* (6Z,9Z,12Z,15Z,18Z,21Z)-Tetracosahexaenoyl-CoA => (2E,6Z,9Z,12Z,15Z,18Z,21Z)-Tetracosaheptaenoyl-CoA. (6Z,9Z,12Z,15Z,18Z,21Z)-Tetracosahexaenoyl-CoA + Oxygen <=> (2E,6Z,9Z,12Z,15Z,18Z,21Z)-Tetracosaheptaenoyl-CoA + Hydrogen peroxide (R07934, EC 1.3.3.6). Catalysed by acyl-CoA oxidase: ET495_11560.
* (6Z,9Z,12Z,15Z,18Z)-Tetracosapentaenoyl-CoA => (2E,6Z,9Z,12Z,15Z,18Z)-Tetracosahexaenoyl-CoA. (6Z,9Z,12Z,15Z,18Z)-Tetracosapentaenoyl-CoA + Oxygen <=> (2E,6Z,9Z,12Z,15Z,18Z)-Tetracosahexaenoyl-CoA + Hydrogen peroxide (R07950, EC 1.3.3.6). Catalysed by acyl-CoA oxidase: ET495_11560.
* Hexadecanoic acid => Palmitoyl-CoA. ATP + Hexadecanoic acid + CoA <=> AMP + Palmitoyl-CoA + Diphosphate (R01280, EC 6.2.1.3). Catalysed by long-chain-fatty-acid---CoA ligase: ET495_01850, ET495_03880, ET495_05280, ET495_06275.
* Hexadecanoyl-[acp] => 3-Oxostearoyl-[acp]. Hexadecanoyl-[acp] + Malonyl-[acyl-carrier protein] <=> 3-Oxostearoyl-[acp] + Acyl-carrier protein + CO2 (R07762, EC 2.3.1.179). Catalysed by 3-oxoacyl-[acyl-carrier-protein] synthase II: ET495_06720.
* 3-Oxostearoyl-[acp] => (3R)-3-Hydroxyoctadecanoyl-[acyl-carrier protein]. 3-Oxostearoyl-[acp] + NADPH + H+ <=> (3R)-3-Hydroxyoctadecanoyl-[acyl-carrier protein] + NADP+ (R07763, EC 1.1.1.100). Catalysed by 3-oxoacyl-[acyl-carrier protein] reductase: ET495_04205, ET495_06510, ET495_11575.

## Modules complete in this genome
* beta-Oxidation, acyl-CoA synthesis (M00086)
